# Nucleotide metabolism - Pseudomonas putida BIRD-1
KEGG pathway ppb01232
Organism: Pseudomonas putida BIRD-1 (Prokaryotes > Bacteria > other Gammaproteobacteria > Pseudomonas)
Projected from a reference pathway through KEGG orthologs, so not all of it need apply to this organism.
Class: Pathway map

## Deoxyribonucleotide biosynthesis, ADP/GDP/CDP/UDP => dATP/dGTP/dCTP/dUTP (module M00053, complete in this genome)
1) ADP => dADP. dADP + Thioredoxin disulfide + H2O <=> Thioredoxin + ADP (R02017, EC 1.17.4.1). Catalysed by ribonucleoside-diphosphate reductase alpha chain: nrdA (PPUBIRD1_1220); ribonucleoside-diphosphate reductase beta chain: nrdB (PPUBIRD1_1218).
2) dADP <=> dATP. ATP + dADP <=> ADP + dATP (R01137, EC 2.7.4.6). Catalysed by nucleoside-diphosphate kinase: ndk (PPUBIRD1_0900).
3) New starting compound: GDP => dGDP. dGDP + Thioredoxin disulfide + H2O <=> GDP + Thioredoxin (R02019, EC 1.17.4.1). Catalysed by ribonucleoside-diphosphate reductase alpha chain: nrdA; ribonucleoside-diphosphate reductase beta chain: nrdB.
4) dGDP <=> dGTP. ATP + dGDP <=> ADP + dGTP (R01857, EC 2.7.4.6). Catalysed by nucleoside-diphosphate kinase: ndk.
5) New starting compound: CDP => dCDP. dCDP + Thioredoxin disulfide + H2O <=> Thioredoxin + CDP (R02024, EC 1.17.4.1). Catalysed by ribonucleoside-diphosphate reductase alpha chain: nrdA; ribonucleoside-diphosphate reductase beta chain: nrdB.
6) dCDP <=> dCTP. ATP + dCDP <=> ADP + dCTP (R02326, EC 2.7.4.6). Catalysed by nucleoside-diphosphate kinase: ndk.
7) New starting compound: UDP <=> dUDP. dUDP + Thioredoxin disulfide + H2O <=> Thioredoxin + UDP (R02018, EC 1.17.4.1). Catalysed by ribonucleoside-diphosphate reductase alpha chain: nrdA; ribonucleoside-diphosphate reductase beta chain: nrdB.
8) dUDP <=> dUTP. ATP + dUDP <=> ADP + dUTP (R02331, EC 2.7.4.6). Catalysed by nucleoside-diphosphate kinase: ndk.

## Pyrimidine deoxyribonucleotide biosynthesis, UDP => dTTP (module M00938, complete in this genome)
1) UDP <=> dUDP. Reaction R02018 (nrdA, nrdB), as in step 7 of module M00053.
2) dUDP <=> dUTP. Reaction R02331 (ndk), as in step 8 of module M00053.
3) dUTP => dUMP. dUTP + H2O <=> dUMP + Diphosphate (R02100, EC 3.6.1.23). Catalysed by dUTP diphosphatase: dut (PPUBIRD1_5080).
4) dUMP => dTMP. dUMP + 5,10-Methylenetetrahydrofolate <=> Dihydrofolate + dTMP (R02101, EC 2.1.1.45). Catalysed by thymidylate synthase: thyA (PPUBIRD1_4932).
5) dTMP => dTDP. ATP + dTMP <=> ADP + dTDP (R02094, EC 2.7.4.9). Catalysed by dTMP kinase: tmk (PPUBIRD1_3704).
6) dTDP <=> dTTP. ATP + dTDP <=> ADP + dTTP (R02093, EC 2.7.4.6). Catalysed by nucleoside-diphosphate kinase: ndk.

## Guanine ribonucleotide biosynthesis, IMP => GDP,GTP (module M00050, complete in this genome)
1) IMP => Xanthosine 5'-phosphate. IMP + NAD+ + H2O <=> Xanthosine 5'-phosphate + NADH + H+ (R01130, EC 1.1.1.205). Catalysed by IMP dehydrogenase: guaB (PPUBIRD1_1081).
2) Xanthosine 5'-phosphate => GMP. ATP + Xanthosine 5'-phosphate + Ammonia <=> AMP + Diphosphate + GMP (R01230, EC 6.3.5.2). Catalysed by GMP synthase (glutamine-hydrolysing): guaA (PPUBIRD1_1082). Alternatively: ATP + Xanthosine 5'-phosphate + L-Glutamine + H2O <=> AMP + Diphosphate + GMP + L-Glutamate (R01231, EC 6.3.5.2). Catalysed by GMP synthase (glutamine-hydrolysing): guaA.
3) GMP <=> GDP. ATP + GMP <=> ADP + GDP (R00332, EC 2.7.4.8). Catalysed by guanylate kinase: gmk_2 (PPUBIRD1_5089).
4) GDP <=> GTP. ATP + GDP <=> ADP + GTP (R00330, EC 2.7.4.6). Catalysed by nucleoside-diphosphate kinase: ndk.

## Pyrimidine ribonucleotide biosynthesis, UMP => UDP/UTP,CDP/CTP (module M00052, complete in this genome)
1) UMP <=> UDP. ATP + UMP <=> ADP + UDP (R00158, EC 2.7.4.22). Catalysed by uridylate kinase: pyrH (PPUBIRD1_4022).
2) UDP <=> UTP. ATP + UDP <=> ADP + UTP (R00156, EC 2.7.4.6). Catalysed by nucleoside-diphosphate kinase: ndk.
3) UTP => CTP. ATP + UTP + Ammonia <=> ADP + Orthophosphate + CTP (R00571, EC 6.3.4.2). Catalysed by CTP synthase: pyrG (PPUBIRD1_4005). Alternatively: ATP + UTP + L-Glutamine + H2O <=> ADP + Orthophosphate + CTP + L-Glutamate (R00573, EC 6.3.4.2). Catalysed by CTP synthase: pyrG.
4) CTP <=> CDP. ATP + CDP <=> ADP + CTP (R00570, EC 2.7.4.6). Catalysed by nucleoside-diphosphate kinase: ndk.

## Adenine ribonucleotide degradation, AMP => Urate (module M00958, complete in this genome)
1) AMP => IMP. Reaction R00181. No gene is listed for this step.
2) IMP => Inosine. IMP + H2O <=> Inosine + Orthophosphate (R01126, EC 3.1.3.5, 3.1.3.-). Catalysed by 5'-nucleotidase: PPUBIRD1_3154, PPUBIRD1_4143; 5'/3'-nucleotidase: surE (PPUBIRD1_3995); GMP/IMP 5'-nucleotidase: PPUBIRD1_0286.
3) From the substrate of step 1: AMP => Adenosine. AMP + H2O <=> Adenosine + Orthophosphate (R00183, EC 3.1.3.5). Catalysed by 5'-nucleotidase: PPUBIRD1_3154, PPUBIRD1_4143; 5'/3'-nucleotidase: surE.
4) Adenosine => Inosine. Adenosine + H2O <=> Inosine + Ammonia (R01560, EC 3.5.4.4). Catalysed by purine-nucleoside/S-methyl-5'-thioadenosine phosphorylase / adenosine deaminase: PPUBIRD1_0675.
5) Inosine <=> Hypoxanthine. Inosine + Orthophosphate <=> Hypoxanthine + alpha-D-Ribose 1-phosphate (R01863, EC 2.4.2.1). Catalysed by purine-nucleoside/S-methyl-5'-thioadenosine phosphorylase / adenosine deaminase: PPUBIRD1_0675; purine/pyrimidine-nucleoside phosphorylase: PPUBIRD1_1608.
6) Hypoxanthine => Xanthine. Hypoxanthine + NAD+ + H2O <=> Xanthine + NADH + H+ (R01768, EC 1.17.1.4). Catalysed by xanthine dehydrogenase YagR molybdenum-binding subunit: PPUBIRD1_2455; xanthine dehydrogenase YagS FAD-binding subunit: PPUBIRD1_2456; xanthine dehydrogenase small subunit: xdhA (PPUBIRD1_1577); xanthine dehydrogenase large subunit: xdhB (PPUBIRD1_1576); xanthine dehydrogenase YagT iron-sulfur-binding subunit: PPUBIRD1_2457.
7) Xanthine => Urate. Xanthine + NAD+ + H2O <=> Urate + NADH + H+ (R02103, EC 1.17.1.4). Catalysed by xanthine dehydrogenase YagR molybdenum-binding subunit: PPUBIRD1_2455; xanthine dehydrogenase YagS FAD-binding subunit: PPUBIRD1_2456; xanthine dehydrogenase small subunit: xdhA; xanthine dehydrogenase large subunit: xdhB; xanthine dehydrogenase YagT iron-sulfur-binding subunit: PPUBIRD1_2457.

## Adenine ribonucleotide biosynthesis, IMP => ADP,ATP (module M00049, complete in this genome)
1) IMP => N6-(1,2-Dicarboxyethyl)-AMP. GTP + IMP + L-Aspartate <=> GDP + Orthophosphate + N6-(1,2-Dicarboxyethyl)-AMP (R01135, EC 6.3.4.4). Catalysed by adenylosuccinate synthase: purA (PPUBIRD1_4676).
2) N6-(1,2-Dicarboxyethyl)-AMP => AMP. N6-(1,2-Dicarboxyethyl)-AMP <=> Fumarate + AMP (R01083, EC 4.3.2.2). Catalysed by adenylosuccinate lyase: purB (PPUBIRD1_1798).
3) AMP <=> ADP. ATP + AMP <=> 2 ADP (R00127, EC 2.7.4.3). Catalysed by adenylate kinase: adk (PPUBIRD1_4053).
4) ADP <=> ATP. ATP + NDP <=> ADP + Nucleoside triphosphate (R00331, EC 2.7.4.6). Catalysed by nucleoside-diphosphate kinase: ndk.

## Guanine ribonucleotide degradation, GMP => Urate (module M00959, complete in this genome)
1) GMP => Guanosine. GMP + H2O <=> Guanosine + Orthophosphate (R01227, EC 3.1.3.5, 3.1.3.-). Catalysed by 5'-nucleotidase: PPUBIRD1_3154, PPUBIRD1_4143; 5'/3'-nucleotidase: surE; GMP/IMP 5'-nucleotidase: PPUBIRD1_0286.
2) Guanosine <=> Guanine. Guanosine + Orthophosphate <=> Guanine + alpha-D-Ribose 1-phosphate (R02147, EC 2.4.2.1). Catalysed by purine-nucleoside/S-methyl-5'-thioadenosine phosphorylase / adenosine deaminase: PPUBIRD1_0675; purine/pyrimidine-nucleoside phosphorylase: PPUBIRD1_1608.
3) Guanine => Xanthine. Guanine + H2O <=> Xanthine + Ammonia (R01676, EC 3.5.4.3). Catalysed by guanine deaminase: PPUBIRD1_1574.
4) Xanthine => Urate. Reaction R02103 (PPUBIRD1_2455, PPUBIRD1_2456, xdhA, xdhB, PPUBIRD1_2457), as in step 7 of module M00958.

## Further reactions
  AMP => Adenine. AMP + H2O <=> Adenine + D-Ribose 5-phosphate (R00182, EC 3.2.2.4). Catalysed by AMP nucleosidase: PPUBIRD1_4562; pyrimidine/purine-5'-nucleotide nucleosidase: PPUBIRD1_2066.
  Adenine <=> AMP. AMP + Diphosphate <=> Adenine + 5-Phospho-alpha-D-ribose 1-diphosphate (R00190, EC 2.4.2.7). Catalysed by adenine phosphoribosyltransferase: apt (PPUBIRD1_1590).
  Adenine => Hypoxanthine. Adenine + H2O <=> Hypoxanthine + Ammonia (R01244, EC 3.5.4.2). Catalysed by adenine deaminase: PPUBIRD1_0641.
  Hypoxanthine => IMP. IMP + Diphosphate <=> Hypoxanthine + 5-Phospho-alpha-D-ribose 1-diphosphate (R01132, EC 2.4.2.8). Catalysed by hypoxanthine phosphoribosyltransferase: PPUBIRD1_0793.
  dGTP => Deoxyguanosine. dGTP + H2O <=> Deoxyguanosine + Triphosphate (R01856, EC 3.1.5.1). Catalysed by dGTPase: PPUBIRD1_3549.
  dGMP => Deoxyguanosine. dGMP + H2O <=> Deoxyguanosine + Orthophosphate (R01968, EC 3.1.3.5). Catalysed by 5'-nucleotidase: PPUBIRD1_3154, PPUBIRD1_4143; 5'/3'-nucleotidase: surE.
  Guanine => GMP. GMP + Diphosphate <=> Guanine + 5-Phospho-alpha-D-ribose 1-diphosphate (R01229, EC 2.4.2.22, 2.4.2.8). Catalysed by hypoxanthine phosphoribosyltransferase: PPUBIRD1_0793; xanthine phosphoribosyltransferase: xpt (PPUBIRD1_5059).
  dGMP <=> dGDP. ATP + dGMP <=> ADP + dGDP (R02090, EC 2.7.4.8). Catalysed by guanylate kinase: gmk_2.
  CMP => Cytosine. CMP + H2O <=> Cytosine + D-Ribose 5-phosphate (R00510, EC 3.2.2.10). Catalysed by pyrimidine/purine-5'-nucleotide nucleosidase: PPUBIRD1_2066.
  Cytosine => Uracil. Cytosine + H2O <=> Uracil + Ammonia (R00974, EC 3.5.4.1). Catalysed by cytosine/creatinine deaminase: PPUBIRD1_2549.
  Uracil => UMP. UMP + Diphosphate <=> Uracil + 5-Phospho-alpha-D-ribose 1-diphosphate (R00966, EC 2.4.2.9). Catalysed by uracil phosphoribosyltransferase: upp (PPUBIRD1_0792); pyrimidine operon attenuation protein / uracil phosphoribosyltransferase: pyrR (PPUBIRD1_4785).
  UMP => Uridine. UMP + H2O <=> Uridine + Orthophosphate (R00963, EC 3.1.3.5). Catalysed by 5'-nucleotidase: PPUBIRD1_3154, PPUBIRD1_4143; 5'/3'-nucleotidase: surE.
  UMP => Uracil. UMP + H2O <=> Uracil + D-Ribose 5-phosphate (R12955, EC 3.2.2.10). Catalysed by pyrimidine/purine-5'-nucleotide nucleosidase: PPUBIRD1_2066.
  Uridine <=> Uracil. Uridine + Orthophosphate <=> Uracil + alpha-D-Ribose 1-phosphate (R01876, EC 2.4.2.2). Catalysed by purine/pyrimidine-nucleoside phosphorylase: PPUBIRD1_1608.
  CMP => Cytidine. CMP + H2O <=> Cytidine + Orthophosphate (R00511, EC 3.1.3.5). Catalysed by 5'-nucleotidase: PPUBIRD1_3154, PPUBIRD1_4143; 5'/3'-nucleotidase: surE.
  CMP <=> CDP. ATP + CMP <=> ADP + CDP (R00512, EC 2.7.4.25). Catalysed by CMP/dCMP kinase: cmk (PPUBIRD1_3842).
  Cytidine <=> Cytosine. Cytidine + Orthophosphate <=> Cytosine + alpha-D-Ribose 1-phosphate (R02296, EC 2.4.2.2). Catalysed by purine/pyrimidine-nucleoside phosphorylase: PPUBIRD1_1608.
  dUMP => dUDP. ATP + dUMP <=> ADP + dUDP (R02098, EC 2.7.4.9). Catalysed by dTMP kinase: tmk.
  dUMP => Deoxyuridine. dUMP + H2O <=> Deoxyuridine + Orthophosphate (R02102, EC 3.1.3.5). Catalysed by 5'-nucleotidase: PPUBIRD1_3154, PPUBIRD1_4143; 5'/3'-nucleotidase: surE.
  dCMP => Deoxycytidine. dCMP + H2O <=> Deoxycytidine + Orthophosphate (R01664, EC 3.1.3.5). Catalysed by 5'-nucleotidase: PPUBIRD1_3154, PPUBIRD1_4143; 5'/3'-nucleotidase: surE.
  dCMP <=> dCDP. ATP + dCMP <=> ADP + dCDP (R01665, EC 2.7.4.25). Catalysed by CMP/dCMP kinase: cmk.
  dCTP => dUTP. dCTP + H2O <=> dUTP + Ammonia (R02325, EC 3.5.4.13). Catalysed by dCTP deaminase: dcd (PPUBIRD1_1150).
  dTMP => Thymidine. dTMP + H2O <=> Thymidine + Orthophosphate (R01569, EC 3.1.3.5). Catalysed by 5'-nucleotidase: PPUBIRD1_3154, PPUBIRD1_4143; 5'/3'-nucleotidase: surE.
  dTMP => Thymine. dTMP + H2O <=> Thymine + 2-Deoxy-D-ribose 1-phosphate (R12956, EC 3.2.2.10). Catalysed by pyrimidine/purine-5'-nucleotide nucleosidase: PPUBIRD1_2066.
  Thymidine <=> Thymine. Thymidine + Orthophosphate <=> Thymine + 2-Deoxy-D-ribose 1-phosphate (R01570, EC 2.4.2.2). Catalysed by purine/pyrimidine-nucleoside phosphorylase: PPUBIRD1_1608.
  dTTP => dTMP. dTTP + H2O <=> dTMP + Diphosphate (R11323, EC 3.6.1.9, 3.6.1.-). Catalysed by nucleoside triphosphate diphosphatase: mazG (PPUBIRD1_3960); nucleoside triphosphate pyrophosphatase: maf (PPUBIRD1_0988).
  Adenosine <=> Adenine. Adenosine + Orthophosphate <=> Adenine + alpha-D-Ribose 1-phosphate (R01561, EC 2.4.2.1). Catalysed by purine-nucleoside/S-methyl-5'-thioadenosine phosphorylase / adenosine deaminase: PPUBIRD1_0675; purine/pyrimidine-nucleoside phosphorylase: PPUBIRD1_1608.
  Xanthine => Xanthosine 5'-phosphate. Xanthosine 5'-phosphate + Diphosphate <=> Xanthine + 5-Phospho-alpha-D-ribose 1-diphosphate (R02142, EC 2.4.2.22, 2.4.2.8). Catalysed by hypoxanthine phosphoribosyltransferase: PPUBIRD1_0793; xanthine phosphoribosyltransferase: xpt.
  Xanthosine 5'-phosphate => Xanthosine. Xanthosine 5'-phosphate + H2O <=> Xanthosine + Orthophosphate (R02719, EC 3.1.3.5). Catalysed by 5'-nucleotidase: PPUBIRD1_3154, PPUBIRD1_4143; 5'/3'-nucleotidase: surE.
  Xanthosine <=> Xanthine. Xanthosine + Orthophosphate <=> Xanthine + alpha-D-Ribose 1-phosphate (R02297, EC 2.4.2.1). Catalysed by purine/pyrimidine-nucleoside phosphorylase: PPUBIRD1_1608.
  ATP => AMP. ATP + H2O <=> AMP + Diphosphate (R00087, EC 3.6.1.9). Catalysed by nucleoside triphosphate diphosphatase: mazG.
  GTP => GMP. GTP + H2O <=> GMP + Diphosphate (R00426, EC 3.6.1.9). Catalysed by nucleoside triphosphate diphosphatase: mazG.
  UTP => UMP. UTP + H2O <=> UMP + Diphosphate (R00662, EC 3.6.1.9, 3.6.1.-). Catalysed by nucleoside triphosphate diphosphatase: mazG; nucleoside triphosphate pyrophosphatase: maf; UTP pyrophosphatase: PPUBIRD1_4742.
  CTP => CMP. CTP + H2O <=> CMP + Diphosphate (R00515, EC 3.6.1.9, 3.6.1.-). Catalysed by nucleoside triphosphate diphosphatase: mazG; nucleoside triphosphate pyrophosphatase: maf.
  XTP => Xanthosine 5'-phosphate. XTP + H2O <=> Xanthosine 5'-phosphate + Diphosphate (R02720, EC 3.6.1.66). Catalysed by XTP/dITP diphosphohydrolase: PPUBIRD1_4889.
  dIDP <=> dITP. ATP + dIDP <=> ADP + dITP (R03530, EC 2.7.4.6). Catalysed by nucleoside-diphosphate kinase: ndk.
  dITP => 2'-Deoxyinosine 5'-phosphate. dITP + H2O <=> 2'-Deoxyinosine 5'-phosphate + Diphosphate (R03531, EC 3.6.1.66). Catalysed by XTP/dITP diphosphohydrolase: PPUBIRD1_4889.
  2'-Deoxyinosine 5'-phosphate => Deoxyinosine. 2'-Deoxyinosine 5'-phosphate + H2O <=> Deoxyinosine + Orthophosphate (R12958, EC 3.1.3.5). Catalysed by 5'-nucleotidase: PPUBIRD1_3154, PPUBIRD1_4143; 5'/3'-nucleotidase: surE.
  IDP <=> ITP. ATP + IDP <=> ADP + ITP (R00722, EC 2.7.4.6). Catalysed by nucleoside-diphosphate kinase: ndk.
  dAMP <=> dADP. ATP + dAMP <=> ADP + dADP (R01547, EC 2.7.4.3). Catalysed by adenylate kinase: adk.
  dAMP => Deoxyadenosine. dAMP + H2O <=> Deoxyadenosine + Orthophosphate (R02088, EC 3.1.3.5). Catalysed by 5'-nucleotidase: PPUBIRD1_3154, PPUBIRD1_4143; 5'/3'-nucleotidase: surE.

## Modules complete in this genome
  Adenine ribonucleotide biosynthesis, IMP => ADP,ATP (M00049)
  Guanine ribonucleotide biosynthesis, IMP => GDP,GTP (M00050)
  Pyrimidine ribonucleotide biosynthesis, UMP => UDP/UTP,CDP/CTP (M00052)
  Deoxyribonucleotide biosynthesis, ADP/GDP/CDP/UDP => dATP/dGTP/dCTP/dUTP (M00053)
  Pyrimidine deoxyribonucleotide biosynthesis, UDP => dTTP (M00938)
  Guanine ribonucleotide degradation, GMP => Urate (M00959)
  Adenine ribonucleotide degradation, AMP => Urate (M00958)
